Arginine and proline metabolism in an organism or community that the file does not name
Subsystem of AAA023D18 (celawson87/reverseEcology), a genome-scale metabolic model of an organism or community that the file does not name. It holds 8 reactions and 11 genes.
The model file names no subsystems; reactions are grouped by the subsystem or pathway that their identifiers have in BiGG, VMH, KEGG or MetaCyc, so a group may be only a fragment of its pathway.

1. L-Proline:NAD+ 5-oxidoreductase, EC 1.5.1.2
   NAD + L-Proline ⇌ NADH + H+ + 1-Pyrroline-5-carboxylate  (cytosol)
   Genes: AAA023D18_CDS_1415

2. L-Proline:NADP+ 5-oxidoreductase, EC 1.5.1.2
   NADP + L-Proline ⇌ NADPH + H+ + 1-Pyrroline-5-carboxylate  (cytosol)
   Genes: AAA023D18_CDS_1415

3. 4-Guanidinobutanamide amidohydrolase, EC 3.5.1.4
   H2O + 4-Guanidinobutanamide → NH3 + 4-Guanidinobutanoate  (cytosol)
   Genes: AAA023D18_CDS_1489

4. 4-Aminobutyraldehyde:NAD+ oxidoreductase, EC 1.2.1.3
   H2O + NADP + 4-Aminobutanal → NADPH + 2 H+ + GABA  (cytosol)
   Genes: AAA023D18_CDS_1514 or AAA023D18_CDS_1162 or AAA023D18_CDS_1102 or AAA023D18_CDS_1161

5. 4-aminobutanal:NAD+ 1-oxidoreductase, EC 1.2.1.-, 1.2.1.19, 1.2.1.3
   H2O + NAD + 4-Aminobutanal → NADH + 2 H+ + GABA  (cytosol)
   Genes: AAA023D18_CDS_1345 or (AAA023D18_CDS_1514 or AAA023D18_CDS_1162 or AAA023D18_CDS_1102 or AAA023D18_CDS_1161)

6. Carbamoyl-phosphate:L-ornithine carbamoyltransferase, EC 2.1.3.3
   Ornithine + Carbamoylphosphate → Phosphate + 2 H+ + Citrulline  (cytosol)
   Genes: AAA023D18_CDS_1378

7. ATP:N-acetyl-L-glutamate 5-phosphotransferase, EC 2.7.2.8
   ATP + H+ + N-Acetyl-L-glutamate ⇌ ADP + n-acetylglutamyl-phosphate  (cytosol)
   Genes: AAA023D18_CDS_1034

8. N-Acetyl-L-glutamate-5-semialdehyde:NADP+ 5-oxidoreductase, EC 1.2.1.38
   NADPH + n-acetylglutamyl-phosphate → NADP + Phosphate + 2-Acetamido-5-oxopentanoate  (cytosol)
   Genes: AAA023D18_CDS_1495 or AAA023D18_CDS_1035